One subsystem of Path2Models BMID000000140516, a genome-scale metabolic model of Cellvibrio gilvus (strain ATCC 13127 / NRRL B-14078): 2 reactions and 1 gene.
The model assigns no subsystems; reactions are grouped by the KEGG pathway of their KEGG reaction, so a group may be only a fragment of its pathway. Arrows are two-way because the pipeline did not curate directions.

1. R07809_c, EC 3.2.1.52
   H2O + MNXM9280 ⇌ N-acetyl-D-galactosamine + MNXM9325  (intracellular)
   Genes: Celgi_0572

2. R07810_c, EC 3.2.1.52
   H2O + MNXM7904 ⇌ N-acetyl-D-galactosamine + MNXM9325  (intracellular)
   Genes: Celgi_0572

Subsystem: Glycosaminoglycan degradation